KBase model GCF_000025565.1: Biotin metabolism
Organism: Enterobacter cloacae subsp. cloacae ATCC 13047
4 reactions and 5 genes.
The model file names no subsystems; reactions are grouped by the subsystem or pathway that their identifiers have in BiGG, VMH, KEGG or MetaCyc, so a group may be only a fragment of its pathway.

- NADPH + H+ + d-biotin d-sulfoxide <=> H2O + NADP + BIOT in the cytosol. Biotin sulfoxide reductase, encoded by ECL_00222.
- L-Alanine + H+ + Pimeloyl-CoA => CoA + CO2 + 8-Amino-7-oxononanoate in the cytosol. 6-Carboxyhexanoyl-CoA:L-alanine C-carboxyhexanoyltransferase (decarboxylating) (EC 2.3.1.47), encoded by ECL_02960. KEGG R03210.
- S-Adenosyl-L-methionine + 8-Amino-7-oxononanoate <=> 7-8-Diaminononanoate + S-Adenosyl-4-methylthio-2-oxobutanoate in the cytosol. S-Adenosyl-L-methionine:8-amino-7-oxononanoate aminotransferase (EC 2.6.1.62), encoded by ECL_02962. KEGG R03231.
- ATP + CO2 + 7-8-Diaminononanoate => ADP + Phosphate + 3 H+ + Dethiobiotin in the cytosol. 7,8-Diaminononanoate:carbon-dioxide cyclo-ligase (EC 6.3.3.3), encoded by ECL_02958 and ECL_02219. KEGG R03182.